filtered-Reactions.tbl (DriesClose/Validation-PaRMMoSaHN): pyruvate fermentation to butanoate
Organism: an organism or community that the file does not name
25 reactions and 9 genes.

1. Acetyl-CoA:acetyl-CoA C-acetyltransferase, EC 2.3.1.16, 2.3.1.9
   2 Acetyl-CoA <=> CoA + Acetoacetyl-CoA  (cytosol)
   Genes: NOEMGP_10645 or NOEMGP_14215 or NOEMGP_15040

2. (S)-3-Hydroxybutanoyl-CoA:NAD+ oxidoreductase, EC 1.1.1.35
   NAD + (S)-3-Hydroxybutyryl-CoA <=> H+ + NADH + Acetoacetyl-CoA  (cytosol)
   Genes: NOEMGP_10635 or NOEMGP_14205 or NOEMGP_15045

3. (S)-3-Hydroxybutanoyl-CoA hydro-lyase, EC 4.2.1.150
   (S)-3-Hydroxybutyryl-CoA <=> H2O + Crotonyl-CoA  (cytosol)

4. (3R)-3-Hydroxybutanoyl-CoA hydro-lyase, EC 4.2.1.150
   (R)-3-Hydroxybutanoyl-CoA <=> H2O + Crotonyl-CoA  (cytosol)

5. rxn03874, EC 4.2.1.150
   H+ + H2O + Crotonyl-CoA <=> 3-Hydroxybutanoyl-CoA  (cytosol)

6. Butyryl-CoA dehydrogenase (Etf complex), EC 1.3.1.109
   2 NADH + Crotonyl-CoA + 2 Oxidizedferredoxin => 2 NAD + Butyryl-CoA + 2 Reducedferredoxin  (cytosol)
   Genes: NOEMGP_09925 or NOEMGP_10620 or NOEMGP_10705

7. butanoyl-CoA:acetyl-CoA C-butanoyltransferase, EC 2.3.1.9, 2.3.1.16
   Acetyl-CoA + Butyryl-CoA <=> CoA + 3-Oxohexanoyl-CoA  (cytosol)
   Genes: NOEMGP_10645 or NOEMGP_14215 or NOEMGP_15040

8. (S)-Hydroxyhexanoyl-CoA:NAD+ oxidoreductase, EC 1.1.1.35
   NAD + (S)-Hydroxyhexanoyl-CoA <=> H+ + NADH + 3-Oxohexanoyl-CoA  (cytosol)
   Genes: NOEMGP_10635 or NOEMGP_14205 or NOEMGP_15045

9. (S)-3-Hydroxyhexadecanoyl-CoA:NAD+ oxidoreductase, EC 1.1.1.35
   NAD + (S)-3-Hydroxyhexadecanoyl-CoA <=> H+ + NADH + 3-Oxopalmitoyl-CoA  (cytosol)
   Genes: NOEMGP_10635 or NOEMGP_14205 or NOEMGP_15045

10. (S)-3-Hydroxydodecanoyl-CoA:NAD+ oxidoreductase, EC 1.1.1.35
   NAD + (S)-3-Hydroxydodecanoyl-CoA <=> H+ + NADH + 3-Oxododecanoyl-CoA  (cytosol)
   Genes: NOEMGP_10635 or NOEMGP_14205 or NOEMGP_15045

11. (S)-Hydroxydecanoyl-CoA:NAD+ oxidoreductase, EC 1.1.1.35
   NAD + (S)-Hydroxydecanoyl-CoA <=> H+ + NADH + 3-Oxodecanoyl-CoA  (cytosol)
   Genes: NOEMGP_10635 or NOEMGP_14205 or NOEMGP_15045

12. (S)-Hydroxyoctanoyl-CoA:NAD+ oxidoreductase, EC 1.1.1.35
   NAD + (S)-Hydroxyoctanoyl-CoA <=> H+ + NADH + 3-Oxooctanoyl-CoA  (cytosol)
   Genes: NOEMGP_10635 or NOEMGP_14205 or NOEMGP_15045

13. 3alpha,7alpha,24-trihydroxy-5beta-cholestanoyl-CoA:NAD+ oxidoreductase, EC 1.1.1.35
   NAD + 3alpha,7alpha,24-Trihydroxy-5beta-cholestanoyl-CoA <=> H+ + NADH + 3alpha,7alpha-Dihydroxy-5beta-24-oxocholestanoyl-CoA  (cytosol)
   Genes: NOEMGP_10635 or NOEMGP_14205 or NOEMGP_15045

14. 3alpha,7alpha,12alpha,24-tetrahydroxy-5beta-cholestanoyl-CoA:NAD+ oxidoreductase, EC 1.1.1.35
   NAD + 3alpha,7alpha,12alpha,24-Tetrahydroxy-5beta-cholestanoyl-CoA <=> H+ + NADH + 3alpha,7alpha,12alpha-Trihydroxy-5beta-24-oxocholestanoyl-CoA  (cytosol)
   Genes: NOEMGP_10635 or NOEMGP_14205 or NOEMGP_15045

15. 3alpha,7alpha,12alpha,24-tetrahydroxy-5beta-cholestanoyl-CoA:NAD+ oxidoreductase, EC 1.1.1.35
   NAD + (24R,25R)-3alpha,7alpha,12alpha,24-Tetrahydroxy-5beta-cholestan-26- oyl-CoA <=> H+ + NADH + 3alpha,7alpha,12alpha-Trihydroxy-5beta-24-oxocholestanoyl-CoA  (cytosol)
   Genes: NOEMGP_10635 or NOEMGP_14205 or NOEMGP_15045

16. (3S)-3-Hydroxyacyl-CoA:NAD+ oxidoreductase, EC 1.1.1.35
   NAD + (Hydroxymethylphenyl)succinyl-CoA <=> H+ + NADH + Benzoylsuccinyl-CoA  (cytosol)
   Genes: NOEMGP_10635 or NOEMGP_14205 or NOEMGP_15045

17. (S)-3-hydroxyacyl-CoA:NAD+ oxidoreductase, EC 1.1.1.35
   H+ + NADH + 3-Oxoadipyl-CoA => NAD + (3S)-3-Hydroxyadipyl-CoA  (cytosol)
   Genes: NOEMGP_10635 or NOEMGP_14205 or NOEMGP_15045

18. (3S)-3-Hydroxyacyl-CoA:NAD+ oxidoreductase, EC 1.1.1.35
   NAD + (S)-3-Hydroxyacyl-CoA <=> H+ + NADH + 3-Oxoacyl-CoA  (cytosol)
   Genes: NOEMGP_10635 or NOEMGP_14205 or NOEMGP_15045

19. (S)-3-Hydroxytetradecanoyl-CoA:NAD+ oxidoreductase, EC 1.1.1.35
   H+ + NADH + 3-Oxotetradecanoyl-CoA => NAD + (S)-3-Hydroxytetradecanoyl-CoA  (cytosol)
   Genes: NOEMGP_10635 or NOEMGP_14205 or NOEMGP_15045

20. rxn07680, EC 1.1.1.35
   NAD + 3-Hydroxy-OPC8-CoA <=> H+ + NADH + 3-Oxo-OPC8-CoA  (cytosol)
   Genes: NOEMGP_10635 or NOEMGP_14205 or NOEMGP_15045

21. rxn07684, EC 1.1.1.35
   NAD + 3-Hydroxy-OPC6-CoA <=> H+ + NADH + 3-Oxo-OPC6-CoA  (cytosol)
   Genes: NOEMGP_10635 or NOEMGP_14205 or NOEMGP_15045

22. rxn07688, EC 1.1.1.35
   NAD + 3-Hydroxy-OPC4-CoA <=> H+ + NADH + 3-Oxo-OPC4-CoA  (cytosol)
   Genes: NOEMGP_10635 or NOEMGP_14205 or NOEMGP_15045

23. 3-hydroxy-5-methylhex-4-enoyl-CoA:NAD+ oxidoreductase, EC 1.1.1.35
   NAD + 3-Hydroxy-5-methylhex-4-enoyl-CoA <=> H+ + NADH + 5-Methyl-3-oxo-4-hexenoyl-CoA  (cytosol)
   Genes: NOEMGP_10635 or NOEMGP_14205 or NOEMGP_15045

24. 3-hydroxyacyl-CoA dehydrogenase (3-oxooctadecanoyl-CoA), EC 1.1.1.35
   NAD + (S)-3-Hydroxyoctadecanoyl-CoA => H+ + NADH + 3-Oxostearoyl-CoA  (cytosol)
   Genes: NOEMGP_10635 or NOEMGP_14205 or NOEMGP_15045

25. 3-Hydroxy-2-methylpropanoate:NAD+ oxidoreductase, EC 1.1.1.35
   NAD + (2R)-3-hydroxy-2-methylpropanoate <=> H+ + NADH + (2S)-2-methyl-3-oxopropanoate  (cytosol)
   Genes: NOEMGP_10635 or NOEMGP_14205 or NOEMGP_15045

Genes: NOEMGP_10645, NOEMGP_14215, NOEMGP_15040, NOEMGP_10635, NOEMGP_14205, NOEMGP_15045, NOEMGP_09925, NOEMGP_10620, NOEMGP_10705